Cardiolipin Biosynthesis CL(18:4(6Z,9Z,12Z,15Z)/18:0/22:5(4Z,7Z,10Z,13Z,16Z)/20:5(5Z,8Z,11Z,14Z,17Z)) (SMP0660181)

Organism: Rattus norvegicus
Category: Metabolite Pathway / Metabolic

Summary:
Cardiolipin (CL) is an important component of the inner mitochondrial membrane where it constitutes about 20% of the total lipid composition. It is essential for the optimal function of numerous enzymes that are involved in mitochondrial energy metabolism (Wikipedia). Cardiolipin biosynthesis occurs mainly in the mitochondria, but there also exists an alternative synthesis route for CDP-diacylglycerol that takes place in the endoplasmic reticulum. This second route may supplement this pathway. All membrane-localized enzymes are coloured dark green in the image. First, dihydroxyacetone phosphate (or glycerone phosphate) from glycolysis is used by the cytosolic enzyme glycerol-3-phosphate dehydrogenase [NAD(+)] to synthesize sn-glycerol 3-phosphate. Second, the mitochondrial outer membrane enzyme glycerol-3-phosphate acyltransferase esterifies an acyl-group to the sn-1 position of sn-glycerol 3-phosphate to form 1-acyl-sn-glycerol 3-phosphate (lysophosphatidic acid or LPA). Third, the enzyme 1-acyl-sn-glycerol-3-phosphate acyltransferase converts LPA into phosphatidic acid (PA or 1,2-diacyl-sn-glycerol 3-phosphate) by esterifying an acyl-group to the sn-2 position of the glycerol backbone. PA is then transferred to the inner mitochondrial membrane to continue cardiolipin synthesis. Fourth, magnesium-dependent phosphatidate cytidylyltransferase catalyzes the conversion of PA into CDP-diacylglycerol. Fifth, CDP-diacylglycerol--glycerol-3-phosphate 3-phosphatidyltransferase synthesizes phosphatidylglycerophosphate (PGP). Sixth, phosphatidylglycerophosphatase and protein-tyrosine phosphatase dephosphorylates PGP to form phosphatidylglycerol (PG). Last, cardiolipin synthase catalyzes the synthesis of cardiolipin by transferring a phosphatidyl group from a second CDP-diacylglycerol to PG. It requires a divalent metal cation cofactor.

References:
PMID 15057822, PMID 22673903, PMID 15489334, PMID 15632090